Histidine metabolism in Streptococcus thermophilus JIM 8232
Subsystem of KBase model GCF_000253395.1, a genome-scale metabolic model of Streptococcus thermophilus JIM 8232. It holds 10 reactions and 10 genes.
The model file names no subsystems; reactions are grouped by the subsystem or pathway that their identifiers have in BiGG, VMH, KEGG or MetaCyc, so a group may be only a fragment of its pathway.

- 2-Oxoglutarate + L-histidinol-phosphate <=> L-Glutamate + imidazole acetol-phosphate in the cytosol. 5-Amino-2-oxopentanoate:2-oxoglutarate aminotransferase (EC 2.6.1.9), encoded by STH8232_RS06250.
- ATP + PRPP => PPi + H+ + Phosphoribosyl-ATP in the cytosol. 1-(5-phospho-D-ribosyl)-ATP:diphosphate phospho-alpha-D-ribosyl-transferase (EC 2.4.2.17), encoded by STH8232_RS06240 or STH8232_RS06245.
- H2O + Phosphoribosyl-ATP => PPi + 2 H+ + Phosphoribosyl-AMP in the cytosol. Phosphoribosyl-ATP pyrophosphohydrolase (EC 3.6.1.31), encoded by STH8232_RS06205 and STH8232_RS06210.
- H2O + Phosphoribosyl-AMP <=> phosphoribosylformiminoaicar-phosphate in the cytosol. 1-(5-phospho-D-ribosyl)-AMP 1,6-hydrolase (EC 3.5.4.19), encoded by STH8232_RS06205 and STH8232_RS06210.
- H+ + phosphoribosylformiminoaicar-phosphate <=> phosphoribulosylformimino-AICAR-phosphate in the cytosol. N-(5'-Phospho-D-ribosylformimino)-5-amino-1- (5''-phospho-D-ribosyl)-4-imidazolecarboxamide ketol-isomerase (EC 5.3.1.16), encoded by STH8232_RS06220.
- L-Glutamine + phosphoribulosylformimino-AICAR-phosphate => L-Glutamate + 2 H+ + D-erythro-imidazol-glycerol-phosphate + AICAR in the cytosol. Imidazole-glycerol-3-phosphate synthase (EC 2.4.2.-, 4.1.3.-, 4.3.2.10), encoded by STH8232_RS06225 and STH8232_RS06215.
- D-erythro-imidazol-glycerol-phosphate => H2O + imidazole acetol-phosphate in the cytosol. D-erythro-1-(Imidazol-4-yl)glycerol 3-phosphate hydro-lyase (EC 4.2.1.19), encoded by STH8232_RS06230.
- H2O + L-histidinol-phosphate => Phosphate + L-Histidinol in the cytosol. L-Histidinol-phosphate phosphohydrolase (EC 3.1.3.15), no gene assigned.
- NAD + L-Histidinol <=> NADH + H+ + L-Histidinal in the cytosol. L-Histidinol:NAD+ oxidoreductase (EC 1.1.1.23), encoded by STH8232_RS06235.
- H2O + NAD + L-Histidinal => NADH + 2 H+ + L-Histidine in the cytosol. L-Histidinal:NAD+ oxidoreductase (EC 1.1.1.23), encoded by STH8232_RS06235.